Purine catabolism in Staphylococcus intermedius
Subsystem of Staphylococcus_intermedius_ATCC_27335 (opencobra/cobratoolbox), a genome-scale metabolic model of Staphylococcus intermedius. It holds 7 reactions and 4 genes.

- H2O + IMP => phosphate + Inosine in the cytosol. 5'-nucleotidase (IMP) (EC 3.1.3.5, 3.1.3.99), no gene assigned.
- phosphate + Inosine <=> Hypoxanthine + alpha-D-Ribose 1-phosphate in the cytosol. purine-nucleoside phosphorylase (Inosine) (EC 2.4.2.1, 2.4.2.15), encoded by g.31991.CDS.518 or g.31991.CDS.479.
- phosphate + Deoxyinosine <=> 2-Deoxy-D-ribose 1-phosphate + Hypoxanthine in the cytosol. purine-nucleoside phosphorylase (Deoxyinosine) (EC 2.4.2.1, 2.4.2.4), encoded by g.31991.CDS.479 or g.31991.CDS.518.
- phosphate + 2-deoxyadenosine <=> Adenine + 2-Deoxy-D-ribose 1-phosphate in the cytosol. purine-nucleoside phosphorylase (Deoxyadenosine) (EC 2.4.2.1), encoded by g.31991.CDS.518 or g.31991.CDS.479.
- phosphate + Deoxyguanosine <=> 2-Deoxy-D-ribose 1-phosphate + Guanine in the cytosol. purine-nucleoside phosphorylase (Deoxyguanosine) (EC 2.4.2.1, 2.4.2.4), encoded by g.31991.CDS.518 or g.31991.CDS.479.
- phosphate + Guanosine <=> Guanine + alpha-D-Ribose 1-phosphate in the cytosol. purine-nucleoside phosphorylase (Guanosine) (EC 2.4.2.1, 2.4.2.15), encoded by g.31991.CDS.479 or g.31991.CDS.518.
- 5-Phospho-alpha-D-ribose 1-diphosphate + Xanthine => Diphosphate + Xanthosine 5'-phosphate in the cytosol. xanthine phosphoribosyltransferase (EC 2.4.2.22, 2.4.2.8), encoded by g.31991.CDS.1653 or g.31991.CDS.1316.

Genes: g.31991.CDS.518, g.31991.CDS.479, g.31991.CDS.1653, g.31991.CDS.1316